modelPOA_new (euba/BacArena): Benzoate degradation via hydroxylation
Organism: Pseudomonas aeruginosa PAO1
16 reactions and 39 genes.

1. 4a-hydroxytetrahydrobiopterin dehydratase (RR10310)
   4a-hydroxytetrahydrobiopterin <-> H2O + Dihydrobiopterin
   Genes: phhB

2. Orotidine-5'-phosphate:pyrophosphate phosphoribosyltransferase (RR01048)
   Orotidine 5'-phosphate + Pyrophosphate <-> 5-Phospho-alpha-D-ribose 1-diphosphate + Orotate
   Genes: pyrE

3. Adenosyl cobyrinate hexaamide + 1-Aminopropan-2-ol >=<Adenosyl cobinamide (RR02690)
   (R)-1-Aminopropan-2-ol + Adenosyl cobyrinate hexaamide <-> H2O + Adenosyl cobinamide + H+
   Genes: cobD

4. N2-Acetyl-L-ornithine:L-glutamate N-acetyltransferase (RR01271)
   N2-Acetyl-L-ornithine + L-Glutamate <-> L-Ornithine + N-Acetyl-L-glutamate
   Genes: argJ

5. arginine/ornithine antiporter (RR08615)
   L-Arginine[e] + L-Ornithine <-> L-Ornithine[e] + L-Arginine
   Genes: arcD

6. ornithine transport via ABC system (IR08752)
   L-Ornithine[e] + ATP + H2O -> ADP + Orthophosphate + H+ + L-Ornithine
   Genes: aotJ and (aotQ or aotM) and aotP

7. Lauroyl-CoA:acetyl-CoA C-acyltransferase (RR09715)
   Acetyl-CoA + Lauroyl-CoA <-> 3-Oxotetradecanoyl-CoA + CoA
   Genes: PA2940 or foaB

8. nickel transport via ABC system (IR09982)
   ATP + H2O + Nickel[e] -> Nickel + Orthophosphate + ADP + H+
   Genes: PA1807 and PA1808 and PA1809 and PA1810

9. ribonucleoside-triphosphate reductase (GTP) (IR04345)
   GTP + Reduced thioredoxin -> H2O + Oxidized thioredoxin + dGTP
   Genes: nrdD

10. Glutathione:hydrogen-peroxide oxidoreductase (IR00138)
   H2O2 + 2 Glutathione -> 2 H2O + Oxidized glutathione
   Genes: PA2826 or PA0838 or PA1287

11. Cyanide sulfurtransferase (IR08980)
   Cyanide + Thiosulfate -> Sulfite + H+ + Thiocyanate
   Genes: rhdA or PA0589

12. L-Malate glyoxylate-lyase (CoA-acetylating) (R) (IR04615)
   Acetyl-CoA + H2O + Glyoxylate -> (S)-Malate + H+ + CoA
   Genes: glcB

13. Dodecanoyl-[acyl-carrier protein]: malonyl-CoA C-acyltransferase(decarboxylating, oxoacyl- and enoyl-reducing andthioester-hydrolysing) (IR09622)
   NADH + H+ + trans-Dodec-2-enoyl-[acyl-carrier protein] -> NAD+ + Dodecanoyl-ACP (n-C12:0ACP)
   Genes: fabI

14. ribonucleoside-triphosphate reductase (CTP) (IR04346)
   CTP + Reduced thioredoxin -> H2O + Oxidized thioredoxin + dCTP
   Genes: nrdD

15. Heme O synthase (IR04282)
   H2O + trans,trans-Farnesyl diphosphate + Heme -> Heme O + Pyrophosphate
   Genes: cyoE or PA0113

16. L-proline transport via ABC system (IR08823)
   ATP + L-Proline[e] + H2O -> ADP + Orthophosphate + L-Proline + H+
   Genes: ((PA5094 or PA5376) and (PA5095 or PA5377) and (PA5103 or PA5096 or PA3236 or PA5378 or PA0030 or PA5388)) or (PA3891 and (PA3890 or PA3888) and PA3889)